One subsystem of AGORA2 Helicobacter pylori Puno135, a genome-scale metabolic model of Helicobacter pylori Puno135, version 2.01: 14 reactions and 9 genes.
Reactions are grouped by the subsystem they have in other AGORA2 strains.

1. 1-deoxy-D-xylulose 5-phosphate synthase, EC 4.1.3.37
   Glyceraldehyde 3-phosphate + proton + Pyruvate -> Carbon dioxide + 1-deoxy-D-xylulose 5-phosphate  (cytoplasm)
   Genes: 1055529.4.355.peg
   MetaNetX MNXR55306

2. 1-deoxy-D-xylulose reductoisomerase, reversible, EC 1.1.1.267
   1-deoxy-D-xylulose 5-phosphate + proton + Nicotinamide adenine dinucleotide phosphate - reduced <-> 2-C-methyl-D-erythritol 4-phosphate + Nicotinamide adenine dinucleotide phosphate  (cytoplasm)
   Genes: HPPN135_RS01070 or WP_000260819.1
   MetaNetX MNXR1818

3. 2-C-methyl-D-erythritol 4-phosphate cytidylyltransferase, EC 2.7.7.60
   2-C-methyl-D-erythritol 4-phosphate + CTP + proton -> 4-(cytidine 5-diphospho)-2-C-methyl-D-erythritol + Diphosphate  (cytoplasm)
   Genes: HPPN135_RS02145
   MetaNetX MNXR69431

4. 4-(cytidine 5-diphospho)-2-C-methyl-D-erythritol kinase, EC 2.7.1.148
   4-(cytidine 5-diphospho)-2-C-methyl-D-erythritol + ATP -> 2-phospho-4-(cytidine 5-diphospho)-2-C-methyl-D-erythritol + ADP + proton  (cytoplasm)
   Genes: HPPN135_RS07125
   MetaNetX MNXR1102

5. 2-C-methyl-D-erythritol 2,4-cyclodiphosphate synthase, EC 4.6.1.12
   2-phospho-4-(cytidine 5-diphospho)-2-C-methyl-D-erythritol -> 2-C-methyl-D-erythritol 2,4-cyclodiphosphate + CMP  (cytoplasm)
   Genes: HPPN135_RS02145
   MetaNetX MNXR3474

6. 2C-methyl-D-erythritol 2,4 cyclodiphosphate dehydratase, EC 1.17.7.1
   2-C-methyl-D-erythritol 2,4-cyclodiphosphate + Nicotinamide adenine dinucleotide - reduced -> 1-hydroxy-2-methyl-2-(E)-butenyl 4-diphosphate + Water + Nicotinamide adenine dinucleotide  (cytoplasm)
   Genes: HPPN135_RS03010
   MetaNetX MNXR55700

7. 1-hydroxy-2-methyl-2-(E)-butenyl 4-diphosphate reductase (dmpp), EC 1.17.1.2
   1-hydroxy-2-methyl-2-(E)-butenyl 4-diphosphate + proton + Nicotinamide adenine dinucleotide - reduced -> Dimethylallyl diphosphate + Water + Nicotinamide adenine dinucleotide  (cytoplasm)
   Genes: WP_000403581.1 or HPPN135_RS05205
   MetaNetX MNXR68731

8. 4-hydroxy-3-methylbut-2-enyl diphosphate reductase (NADP), reversible, EC 1.17.1.2
   1-hydroxy-2-methyl-2-(E)-butenyl 4-diphosphate + proton + Nicotinamide adenine dinucleotide phosphate - reduced <-> Dimethylallyl diphosphate + Water + Nicotinamide adenine dinucleotide phosphate  (cytoplasm)
   Genes: HPPN135_RS05205 or WP_000403581.1
   MetaNetX MNXR71767

9. dimethylallyl-diphosphate:leachianone-G 2-dimethylallyltransferase
   Dimethylallyl diphosphate + Leachianone G <-> Diphosphate + Sophoraflavanone G  (cytoplasm)
   Genes: HPPN135_RS06990

10. 1-hydroxy-2-methyl-2-(E)-butenyl 4-diphosphate reductase (ipdp), EC 1.17.1.2
   1-hydroxy-2-methyl-2-(E)-butenyl 4-diphosphate + proton + Nicotinamide adenine dinucleotide - reduced -> Water + Isopentenyl diphosphate + Nicotinamide adenine dinucleotide  (cytoplasm)
   Genes: HPPN135_RS05205 or WP_000403581.1
   MetaNetX MNXR55660

11. all-trans-Heptaprenyltransferase, EC 2.5.1.90
   all-trans-Heptaprenyl diphosphate + Isopentenyl diphosphate -> all-trans-Octaprenyl diphosphate + Diphosphate  (cytoplasm)
   MetaNetX MNXR74518

12. trans-hexaprenyltranstransferase, EC 2.5.1.30
   all-trans-Hexaprenyl diphosphate + Isopentenyl diphosphate -> all-trans-Heptaprenyl diphosphate + Diphosphate  (cytoplasm)
   MetaNetX MNXR69238

13. Hexaprenyl-pyrophosphate-synthase, EC 2.5.1.83
   Farnesyl diphosphate + 3 Isopentenyl diphosphate -> all-trans-Hexaprenyl diphosphate + 3 Diphosphate  (cytoplasm)
   MetaNetX MNXR57406

14. isopentenyl-diphosphateNAD(P)+ oxidoreductase, EC 1.17.1.2
   1-hydroxy-2-methyl-2-(E)-butenyl 4-diphosphate + proton + Nicotinamide adenine dinucleotide phosphate - reduced -> Water + Isopentenyl diphosphate + Nicotinamide adenine dinucleotide phosphate  (cytoplasm)
   Genes: HPPN135_RS05205 or WP_000403581.1
   MetaNetX MNXR57060

Subsystem: Terpenoid backbone biosynthesis